Organism: Homo sapiens
Category: Metabolite Pathway / Metabolic

## Summary
A triglyceride (TG, triacylglycerol, TAG, or triacylglyceride) is an ester derived from glycerol and three fatty acids. Triglycerides are the main constituents of body fat in humans and other animals, as well as vegetable fat. They are also present in the blood to enable the bidirectional transference of adipose fat and blood glucose from the liver, and are a major component of human skin oils. (Wikipedia) De novo biosynthesis of triglycerides is also known as the phosphatidic acid pathway, and it is mainly associated with the liver and adipose tissue. All membrane-localized enzymes are coloured dark green in the image. First, dihydroxyacetone phosphate (or glycerone phosphate) from glycolysis is used by the cytosolic enzyme glycerol-3-phosphate dehydrogenase [NAD(+)] to synthesize sn-glycerol 3-phosphate. Second, the mitochondrial outer membrane enzyme glycerol-3-phosphate acyltransferase esterifies an acyl-group to the sn-1 position of sn-glycerol 3-phosphate to form 1-acyl-sn-glycerol 3-phosphate (lysophosphatidic acid or LPA). The next three steps are localized to the endoplasmic reticulum membrane. The enzyme 1-acyl-sn-glycerol-3-phosphate acyltransferase converts LPA into phosphatidic acid (1,2-diacyl-sn-glycerol 3-phosphate) by esterifying an acyl-group to the sn-2 position of the glycerol backbone. Next, magnesium-dependent phosphatidate phosphatase catalyzes the conversion of phosphatidic acid into diacylglycerol. Last, the enzyme diacylglycerol O-acyltransferase synthesizes triacylglycerol from diacylglycerol and a fatty acyl-CoA.

## Steps
1. NADH + Dihydroxyacetone phosphate + Hydrogen Ion => NAD + Glycerol 3-phosphate; catalyst: Glycerol-3-phosphate dehydrogenase [NAD(+)], cytoplasmic (GPD1)
2. Gondoyl-CoA + Glycerol 3-phosphate => Coenzyme A + LPA(20:1(11Z)/0:0); catalyst: Glycerol-3-phosphate acyltransferase 1, mitochondrial (GPAM)
3. LPA(20:1(11Z)/0:0) + Dihomo-gamma-Linolenoyl-CoA => Coenzyme A + PA(20:1(11Z)/20:3(8Z,11Z,14Z)); catalyst: 1-acyl-sn-glycerol-3-phosphate acyltransferase alpha (AGPAT1)
4. Water + PA(20:1(11Z)/20:3(8Z,11Z,14Z)) => DG(20:1(11Z)/20:3(8Z,11Z,14Z)/0:0) + Phosphate; catalyst: Phosphatidate phosphatase LPIN1 (LPIN1)
5. DG(20:1(11Z)/20:3(8Z,11Z,14Z)/0:0) + Erucoyl-CoA => Coenzyme A + TG(20:1(11Z)/20:3(8Z,11Z,14Z)/22:1(13Z)); catalyst: Diacylglycerol O-acyltransferase 1 (DGAT1)

## Linked pathways
Glycolysis via Dihydroxyacetone phosphate

## Proteins
Glycerol-3-phosphate acyltransferase 1, mitochondrial (GPAM, Q9HCL2); Glycerol-3-phosphate dehydrogenase [NAD(+)], cytoplasmic (GPD1, P21695); 1-acyl-sn-glycerol-3-phosphate acyltransferase alpha (AGPAT1, Q99943); Diacylglycerol O-acyltransferase 1 (DGAT1, O75907); Phosphatidate phosphatase LPIN1 (LPIN1, Q14693)

## Metabolites
Coenzyme A; DG(20:1(11Z)/20:3(8Z,11Z,14Z)/0:0); Dihomo-gamma-Linolenoyl-CoA; Dihydroxyacetone phosphate; Erucoyl-CoA; Glycerol 3-phosphate; Gondoyl-CoA; Hydrogen Ion; LPA(20:1(11Z)/0:0); NAD; NADH; PA(20:1(11Z)/20:3(8Z,11Z,14Z)); Phosphate; TG(20:1(11Z)/20:3(8Z,11Z,14Z)/22:1(13Z)); Water

## References
PMID 18238778, PMID 21873652, PMID 16214399, PMID 8944226, PMID 24549054, PMID 7772607, PMID 14702039, PMID 17974005

Pathway: De Novo Triacylglycerol Biosynthesis TG(20:1(11Z)/20:3(8Z,11Z,14Z)/22:1(13Z)) (SMP0034477, PW035379)